*Steroid Biosynthesis in an organism or community that the file does not name
Subsystem of iIS312_Amastigote (SBRG/bigg_models_data), a genome-scale metabolic model of an organism or community that the file does not name. It holds 8 reactions and 8 genes.

- 4 4 dimethylcholesta 8 14 24 trienol + H + Nicotinamide adenine dinucleotide phosphate reduced => 4 4 dimethylzymosterol + NADP+ in the endoplasmic_Reticulum. C-14 sterol reductase, encoded by TCDM_06655. Closed in the default model.
- Ergosta 5 7 22 24 28 tetraen 3beta ol + H + Nicotinamide adenine dinucleotide phosphate reduced => Ergosterol + NADP+ in the endoplasmic_Reticulum. C-s24 sterol reductase, endoplamic reticular (EC 1.3.1.71), encoded by TCDM_04950.
- 2 H+ + Hydroxymethylglutaryl CoA + 2 NADPH => CoA + R Mevalonate + 2 NADP+ in the glycosome. Hydroxymethylglutaryl CoA reductase, encoded by TCDM_02105.
- ATP C10H12N5O13P3 + R Mevalonate => R 5 Phosphomevalonate + ADP C10H12N5O10P2 + H+ in the glycosome. mevalonate kinase, encoded by TCDM_05528.
- R 5 Phosphomevalonate + ATP C10H12N5O13P3 => R 5 Diphosphomevalonate + ADP C10H12N5O10P2 in the glycosome. phosphomevalonate kinase (EC 2.7.4.2), encoded by TCDM_03152. Closed in the default model.
- R 5 Diphosphomevalonate + ATP C10H12N5O13P3 => ADP C10H12N5O10P2 + CO2 + Isopentenyl diphosphate + Phosphate in the glycosome. diphosphomevalonate decarboxylase (EC 4.1.1.33), encoded by TCDM_09463. Closed in the default model.
- Isopentenyl diphosphate <=> Dimethylallyl diphosphate in the glycosome. isopentenyl-diphosphate D-isomerase, encoded by TCDM_01649.
- S Squalene 2 3 epoxide => Lanosterol in the endoplasmic_Reticulum. lanosterol synthase (EC 5.4.99.7), encoded by TCDM_01843.